Pathway: O-Antigen repeat unit biosynthesis - Hymenobacter sp. BT18
KEGG pathway hrs00542
Organism: Hymenobacter sp. BT18 (Prokaryotes > Bacteria > Bacteroidota > Hymenobacter)
Derived from the reference map by orthology, which does not show that the pathway is active here.
Class: Metabolism > Glycan biosynthesis and metabolism

## Genes
* HER32_12430: undecaprenyl/decaprenyl-phosphate alpha-N-acetylglucosaminyl 1-phosphate transferase [K02851; EC 2.7.8.33, 2.7.8.35]
